# Atrazine degradation - Serratia marcescens subsp. marcescens Db11
KEGG pathway smac00791
Organism: Serratia marcescens subsp. marcescens Db11 (Prokaryotes > Bacteria > Enterobacteria > Serratia)
The steps and any description are KEGG's general ones. This genome's genes are matched to them by orthology.
Class: Metabolism > Xenobiotics biodegradation and metabolism

## Reactions
Urea => Urea-1-carboxylate. ATP + Urea + HCO3- <=> ADP + Orthophosphate + Urea-1-carboxylate (R00774, EC 6.3.4.6). Catalysed by urea/guanidine carboxylase: SMDB11_0677.
Urea-1-carboxylate => CO2. Urea-1-carboxylate + H2O <=> 2 CO2 + 2 Ammonia (R00005, EC 3.5.1.54). Catalysed by allophanate hydrolase: SMDB11_0676.
ATP + Guanidine + HCO3- <=> ADP + Orthophosphate + Carboxyguanidine (R13626, EC 6.3.4.26). Catalysed by urea/guanidine carboxylase: SMDB11_0677.

## Compounds on the reference map, across all species
CO2; Urea; HCO3-; Urea-1-carboxylate; Cyanamide; Atrazine; Hydroxyatrazine; N-Isopropylammelide; Cyanuric acid; Biuret; Deisopropylatrazine; Deisopropylhydroxyatrazine; N-Ethylammelide; Deethylatrazine; Deisopropyldeethylatrazine; Ammeline; Ammelide; 2-Chloro-4-hydroxy-6-amino-1,3,5-triazine; Melamine; Cyromazine; N-Cyclopropylammeline; N-Cyclopropylammelide; 1-Carboxybiuret; Urea-1,3-dicarboxylate
